One subsystem of fluxes_TFA_aerobic (danielpgp1012/Systems-Biology), a genome-scale metabolic model of Escherichia coli str. K-12 substr. MG1655: 9 reactions and 4 genes.

reaction | equation | compartment | EC | gene rule | PMID
L-aspartate oxidase | L-Aspartate + Ubiquinone-8 => H+ + Iminoaspartate + Ubiquinol-8 | cytosol | - | nadB [b2574] | -
L-aspartate oxidase | L-Aspartate + Menaquinone 8 => H+ + Iminoaspartate + Menaquinol 8 | cytosol | - | nadB [b2574] | -
L-aspartate oxidase | L-Aspartate + Fumarate => H+ + Iminoaspartate + Succinate | cytosol | 1.5.99 | nadB [b2574] | -
L-aspartate oxidase | L-Aspartate + O2 => H+ + Hydrogen peroxide + Iminoaspartate | cytosol | 1.4.3.16 | nadB [b2574] | -
3,4-Dihydroxy-2-butanone-4-phosphate synthase | D-Ribulose 5-phosphate => 3,4-dihydroxy-2-butanone 4-phosphate + Formate + H+ | cytosol | 4.1.99.12 | ribB [b3041] | -
NAD kinase | ATP + NAD+ => ADP + NADP+ | cytosol | 2.7.1.23 | nadK [b2615] | -
NADP phosphatase | H2O + NADP+ => H+ + NAD+ + Phosphate | cytosol | 3.1.3.-, 3.1.3.1, 3.1.3.2 | - | -
Protoporphyrinogen oxidase (aerobic) | 1.5 O2 + Protoporphyrinogen IX => 3 H2O + Protoporphyrin | cytosol | 1.3.3.4 | hemG [b3850] | -
Protoporphyrinogen oxidase (anaerobic) | 3 Fumarate + Protoporphyrinogen IX => Protoporphyrin + 3 Succinate | cytosol | 1.3.3.4 | hemG [b3850] | -

Genes: nadB, ribB, nadK, hemG

Subsystem: Cofactor and Prosthetic Group Biosynthesis